Methionine Metabolism in an organism or community that the file does not name
Subsystem of SRR9275410.asm1 (Gibbons-Lab/2021_microbiome_course_data), a genome-scale metabolic model of an organism or community that the file does not name. It holds 28 reactions and 19 genes.
The model file names no subsystems; reactions are grouped by the subsystem or pathway that their identifiers have in BiGG, VMH, KEGG or MetaCyc, so a group may be only a fragment of its pathway.

1. Acireductone dioxygenase (ARD_1), EC 1.13.11.54
   1,2-Dihydroxy-5-(methylthio)pent-1-en-3-one + O2 -> 4-Methylthio-2-oxobutanoate + Formate + H+  (cytosol)

2. Methionine transaminase (ARAT), EC 2.6.1.5, 2.6.1.57
   4-Methylthio-2-oxobutanoate + L-Glutamate <-> 2-Oxoglutarate + H+ + L-Methionine  (cytosol)
   Genes: k141_46_28

3. Methionine adenosyltransferase (METAT), EC 2.5.1.6
   ATP + H2O + L-Methionine -> S-Adenosyl-L-methionine + Phosphate + Diphosphate  (cytosol)
   Genes: k141_37_4

4. Cytosine 5 methyltransferase (CYTOM), EC 2.1.1.37
   S-Adenosyl-L-methionine + Cytosine <-> 5-Methylcytosine + S-Adenosyl-L-homocysteine + H+  (cytosol)

5. S-adenosylhomocysteine nucleosidase (AHCYSNS), EC 3.2.2.9
   S-Adenosyl-L-homocysteine + H2O -> Adenine + S-Ribosyl-L-homocysteine  (cytosol)
   Genes: k141_62_27 or k141_70_133

6. S-ribosylhomocysteine cleavage enzyme (RHCCE), EC 4.4.1.21
   S-Ribosyl-L-homocysteine -> 4,5-dihydroxy-2,3-pentanedione + L-Homocysteine  (cytosol)
   Genes: k141_62_23

7. Adenosylhomocysteinase (AHCi), EC 3.3.1.1
   S-Adenosyl-L-homocysteine + H2O <-> Adenosine + L-Homocysteine  (cytosol)
   Genes: k141_62_61

8. Cystathionine beta synthase (CYSTS), EC 4.2.1.22
   L-Homocysteine + L-Serine -> L-Cystathionine + H2O  (cytosol)
   Genes: k141_62_19

9. Cystathionine g lyase (CYSTGL), EC 4.4.1.1
   L-Cystathionine + H2O -> 2-Oxobutanoate + L-Cysteine + Ammonium  (cytosol)
   Genes: k141_3_36 or k141_62_20

10. Metb1 (rev) (METB1), EC 2.5.1.48
   O Acetyl L homoserine + L-Cysteine <-> Acetate + L-Cystathionine + H+  (cytosol)
   Genes: k141_3_36

11. HCYSS2
   Acetate + H+ + L-Homocysteine + Sulfite + Oxidized thioredoxin -> O Acetyl L homoserine + Reduced thioredoxin + Thiosulfate  (cytosol)
   Genes: k141_51_32

12. O acetylhomoserine  thiol  lyase (AHSERL), EC 2.5.1.49
   O Acetyl L homoserine + Methanethiol -> Acetate + H+ + L-Methionine  (cytosol)
   Genes: k141_51_32

13. Methionine g lyase (METGL), EC 4.4.1.11
   H2O + L-Methionine -> 2-Oxobutanoate + Methanethiol + Ammonium  (cytosol)
   Genes: k141_3_36 or k141_52_68 or k141_62_20

14. MS_1
   L-Homocysteine + 5 Methyltetrahydropteroyltri L glutamate C25H36N8O12 <-> Tetrahydropteroyltri L glutamate C24H34N8O12 + L-Methionine  (cytosol)
   Genes: k141_62_139

15. O acetylhomoserine  thiol  lyase (AHSERL2), EC 2.5.1.49
   O Acetyl L homoserine + Hydrogen sulfide -> Acetate + H+ + L-Homocysteine  (cytosol)
   Genes: k141_3_36 or k141_51_32 or k141_52_68

16. Homocysteine S-methyltransferase (HCYSMT), EC 2.1.1.10
   S-Adenosyl-L-methionine + L-Homocysteine -> S-Adenosyl-L-homocysteine + H+ + L-Methionine  (cytosol)
   Genes: k141_2_25

17. Homocysteine Methyltransferase (HCYSMT2), EC 2.1.1.10
   L-Homocysteine + S-Methyl-L-methionine -> H+ + 2 L-Methionine  (cytosol)

18. Methionine synthase (METS), EC 2.1.1.13
   5-Methyltetrahydrofolate + L-Homocysteine -> H+ + L-Methionine + 5,6,7,8-Tetrahydrofolate  (cytosol)
   Genes: k141_66_19

19. 5 methyltetrahydropteroyltriglutamate homocysteine S methyltransferase (MHPGLUT), EC 2.1.1.14
   L-Homocysteine + 5 Methyltetrahydropteroyltri L glutamate C25H36N8O12 -> Tetrahydropteroyltri L glutamate C24H34N8O12 + L-Methionine  (cytosol)
   Genes: k141_66_19

20. O succinylhomoserine lyase  H2S (SHSL2), EC 2.5.1.-, 2.5.1.48
   Hydrogen sulfide + O-Succinyl-L-homoserine <-> L-Homocysteine + Succinate + H+  (cytosol)
   Genes: k141_3_36 or k141_62_20

21. O-succinylhomoserine lyase (H2S) (SHSL2r), EC 2.5.1.-, 2.5.1.48
   Hydrogen sulfide + O-Succinyl-L-homoserine <-> H+ + L-Homocysteine + Succinate  (cytosol)
   Genes: k141_3_36 or k141_51_32

22. L-methionine-S-oxide reductase (METSOXR1), EC 1.8.4.13, 1.8.4.14
   L-Methionine Sulfoxide + Reduced thioredoxin -> H2O + L-Methionine + Oxidized thioredoxin  (cytosol)
   Genes: k141_46_82

23. L-methionine-R-sulfoxide reductase (METSOXR2), EC 1.8.4.14
   L-methionine-R-sulfoxide + Reduced thioredoxin -> H2O + L-Methionine + Oxidized thioredoxin  (cytosol)
   Genes: k141_46_82

24. Cystathionine b-lyase (CYSTL), EC 4.4.1.8
   L-Cystathionine + H2O -> L-Homocysteine + Ammonium + Pyruvate  (cytosol)
   Genes: k141_3_36 or k141_48_5 or k141_62_20 or k141_66_34 or k141_9_25

25. O-succinylhomoserine lyase (L-cysteine) (SHSL1), EC 2.5.1.48
   L-Cysteine + O-Succinyl-L-homoserine -> L-Cystathionine + H+ + Succinate  (cytosol)
   Genes: k141_3_36 or k141_51_32 or k141_62_20

26. Homoserine O trans acetylase (HSERTA), EC 2.3.1.31
   Acetyl-CoA + L-Homoserine -> O Acetyl L homoserine + CoA  (cytosol)
   Genes: k141_51_32 or k141_70_77

27. Homoserine O-succinyltransferase (HSST), EC 2.3.1.46
   L-Homoserine + Succinyl-CoA -> CoA + O-Succinyl-L-homoserine  (cytosol)
   Genes: k141_70_77

28. O succinylhomoserine lyase  elimination   reversible (SHSL4r), EC 2.5.1.48, 4.2.99.9
   H2O + O-Succinyl-L-homoserine -> 2-Oxobutanoate + H+ + Ammonium + Succinate  (cytosol)
   Genes: k141_3_36 or k141_62_20

Genes: k141_62_27, k141_70_133, k141_62_61, k141_51_32, k141_3_36, k141_52_68, k141_46_28, k141_62_20, k141_48_5, k141_66_34, k141_9_25, k141_62_19, k141_2_25, k141_70_77, k141_37_4, k141_66_19, k141_46_82, k141_62_139, k141_62_23